One subsystem of Parageobacillus_toebii_MAG_03_testmultiplegenomes (TheMEMOLab/SalmonMicrobialGenomeAtlas_SMGA), a genome-scale metabolic model of Parageobacillus toebii: 22 reactions and 17 genes.

1. aconitase (half-reaction A, Citrate hydro-lyase), EC 4.2.1.3
   Citrate <=> cis-Aconitate + H2O  (cytosol)
   Genes: Parageobacillus_toebii_MAG_03__testmultiplegenomes.RAST.CDS.466

2. aconitase (half-reaction B, Isocitrate hydro-lyase), EC 4.2.1.3
   cis-Aconitate + H2O <=> Isocitrate  (cytosol)
   Genes: Parageobacillus_toebii_MAG_03__testmultiplegenomes.RAST.CDS.466

3. Isocitrate lyase, EC 4.1.3.1
   Isocitrate => glyoxylate + Succinate  (cytosol)
   Genes: Parageobacillus_toebii_MAG_03__testmultiplegenomes.RAST.CDS.821

4. succinate dehydrogenase, EC 1.3.5.1
   FAD + Succinate <=> FADH2 + Fumarate  (cytosol)
   Genes: Parageobacillus_toebii_MAG_03__testmultiplegenomes.RAST.CDS.3257

5. fumarate reductase
   Fumarate + Menaquinol 8 => Menaquinone 8 + Succinate  (cytosol)
   Genes: Parageobacillus_toebii_MAG_03__testmultiplegenomes.RAST.CDS.3257

6. Malate dehydrogenase (menaquinone 8 as acceptor)
   L-malate + Menaquinone 8 => Menaquinol 8 + Oxaloacetate  (cytosol)
   Genes: Parageobacillus_toebii_MAG_03__testmultiplegenomes.RAST.CDS.2990

7. Malate Dehydrogenase, EC 1.1.1.299, 1.1.1.37
   L-malate + NAD+ <=> H+ + NADH + Oxaloacetate  (cytosol)
   Genes: Parageobacillus_toebii_MAG_03__testmultiplegenomes.RAST.CDS.2030

8. Oxaloacetate synthase, reversible
   Citrate + CoA + H+ <=> Acetyl-CoA + H2O + Oxaloacetate  (cytosol)
   Genes: Parageobacillus_toebii_MAG_03__testmultiplegenomes.RAST.CDS.2028

9. phosphoenolpyruvate carboxykinase
   ATP + Oxaloacetate <=> ADP + CO2 + Phosphoenolpyruvate  (cytosol)
   Genes: Parageobacillus_toebii_MAG_03__testmultiplegenomes.RAST.CDS.1624

10. succinate dehydrogenase (irreversible)
   Ubiquinone-8 + Succinate => Fumarate + Ubiquinol-8  (cytosol)
   Genes: Parageobacillus_toebii_MAG_03__testmultiplegenomes.RAST.CDS.3257 or Parageobacillus_toebii_MAG_03__testmultiplegenomes.RAST.CDS.3259 or Parageobacillus_toebii_MAG_03__testmultiplegenomes.RAST.CDS.3258

11. fumarate reductase, EC 1.3.99.1
   2-Demethylmenaquinol 8 + Fumarate => 2-Demethylmenaquinone 8 + Succinate  (cytosol)
   Genes: Parageobacillus_toebii_MAG_03__testmultiplegenomes.RAST.CDS.3257

12. succinyl-CoA synthetase (ADP-forming), EC 6.2.1.5
   ATP + CoA + Succinate <=> ADP + phosphate + Succinyl-CoA  (cytosol)
   Genes: Parageobacillus_toebii_MAG_03__testmultiplegenomes.RAST.CDS.2727 and Parageobacillus_toebii_MAG_03__testmultiplegenomes.RAST.CDS.2728

13. 2-oxoglutarate synthase (rev)
   CO2 + Reduced ferredoxin + Succinyl-CoA <=> 2-Oxoglutarate + CoA + Oxidized ferredoxin + H+  (cytosol)
   Genes: Parageobacillus_toebii_MAG_03__testmultiplegenomes.RAST.CDS.1739 or Parageobacillus_toebii_MAG_03__testmultiplegenomes.RAST.CDS.1739 or Parageobacillus_toebii_MAG_03__testmultiplegenomes.RAST.CDS.1740

14. 2-oxoglutarate dehydrogenase
   2-Oxoglutarate + H+ + Thiamine diphosphate => 3-Carboxy-1-hydroxypropyl-ThPP + CO2  (cytosol)
   Genes: Parageobacillus_toebii_MAG_03__testmultiplegenomes.RAST.CDS.833

15. 3-Carboxy-1-hydroxypropyl-ThPP:lipoamide
   3-Carboxy-1-hydroxypropyl-ThPP + lipoamide <=> S-Succinyldihydrolipoamide + Thiamine diphosphate  (cytosol)
   Genes: Parageobacillus_toebii_MAG_03__testmultiplegenomes.RAST.CDS.833

16. succinyl-CoA:enzyme N6-(dihydrolipoyl)lysine S-succinyltransferase, irreversible
   dihydrolipoamide + Succinyl-CoA => S-Succinyldihydrolipoamide + CoA  (cytosol)
   Genes: Parageobacillus_toebii_MAG_03__testmultiplegenomes.RAST.CDS.832

17. fumarate reductase
   Fumarate + Ubiquinol-8 => Ubiquinone-8 + Succinate  (cytosol)

18. Fumarase, EC 4.2.1.2
   Fumarate + H2O <=> L-malate  (cytosol)
   Genes: Parageobacillus_toebii_MAG_03__testmultiplegenomes.RAST.CDS.1009

19. (S)-Malate:FAD oxidoreductase, irreversible
   FAD + L-malate => FADH2 + Oxaloacetate  (cytosol)
   Genes: Parageobacillus_toebii_MAG_03__testmultiplegenomes.RAST.CDS.2990

20. Malate dehydrogenase (ubiquinone 8 as acceptor)
   L-malate + Ubiquinone-8 => Oxaloacetate + Ubiquinol-8  (cytosol)
   Genes: Parageobacillus_toebii_MAG_03__testmultiplegenomes.RAST.CDS.2990

21. pyruvate carboxylase, EC 6.4.1.1
   ATP + Bicarbonate + Pyruvate => ADP + H+ + Oxaloacetate + phosphate  (cytosol)
   Genes: Parageobacillus_toebii_MAG_03__testmultiplegenomes.RAST.CDS.658

22. succinate dehyrdogenase
   FADH2 + Ubiquinone-8 <=> FAD + Ubiquinol-8  (cytosol)
   Genes: Parageobacillus_toebii_MAG_03__testmultiplegenomes.RAST.CDS.3257

Genes: Parageobacillus_toebii_MAG_03__testmultiplegenomes.RAST.CDS.833, Parageobacillus_toebii_MAG_03__testmultiplegenomes.RAST.CDS.466, Parageobacillus_toebii_MAG_03__testmultiplegenomes.RAST.CDS.3257, Parageobacillus_toebii_MAG_03__testmultiplegenomes.RAST.CDS.1009, Parageobacillus_toebii_MAG_03__testmultiplegenomes.RAST.CDS.821, Parageobacillus_toebii_MAG_03__testmultiplegenomes.RAST.CDS.2990, Parageobacillus_toebii_MAG_03__testmultiplegenomes.RAST.CDS.2030, Parageobacillus_toebii_MAG_03__testmultiplegenomes.RAST.CDS.2028, Parageobacillus_toebii_MAG_03__testmultiplegenomes.RAST.CDS.1739, Parageobacillus_toebii_MAG_03__testmultiplegenomes.RAST.CDS.1740, Parageobacillus_toebii_MAG_03__testmultiplegenomes.RAST.CDS.658, Parageobacillus_toebii_MAG_03__testmultiplegenomes.RAST.CDS.1624, Parageobacillus_toebii_MAG_03__testmultiplegenomes.RAST.CDS.3259, Parageobacillus_toebii_MAG_03__testmultiplegenomes.RAST.CDS.3258, Parageobacillus_toebii_MAG_03__testmultiplegenomes.RAST.CDS.2727, Parageobacillus_toebii_MAG_03__testmultiplegenomes.RAST.CDS.2728, Parageobacillus_toebii_MAG_03__testmultiplegenomes.RAST.CDS.832

Subsystem: Citric acid cycle